Rhodosporidium toruloides-GEM_v1.3.0 (SysBioChalmers/MESBcourse): Reactions with no subsystem (part 3 of 7)
Organism: Rhodotorula toruloides NP11
1595 reactions and 830 genes.

427. usage_prot_M7WP44
   prot_pool => prot_M7WP44  (cytoplasm)
   Genes: RHTO_01051

428. usage_prot_M7WP55
   prot_pool => prot_M7WP55  (cytoplasm)
   Genes: RHTO_04128

429. usage_prot_M7WP57
   prot_pool => prot_M7WP57  (cytoplasm)
   Genes: RHTO_04175

430. usage_prot_M7WPA0
   prot_pool => prot_M7WPA0  (cytoplasm)
   Genes: RHTO_00641

431. usage_prot_M7WPA3
   prot_pool => prot_M7WPA3  (cytoplasm)
   Genes: RHTO_00646

432. usage_prot_M7WPA9
   prot_pool => prot_M7WPA9  (cytoplasm)
   Genes: RHTO_04225

433. usage_prot_M7WPB7
   prot_pool => prot_M7WPB7  (cytoplasm)
   Genes: RHTO_04235

434. usage_prot_M7WPH1
   prot_pool => prot_M7WPH1  (cytoplasm)
   Genes: RHTO_00726

435. usage_prot_M7WPJ6
   prot_pool => prot_M7WPJ6  (cytoplasm)
   Genes: RHTO_04057

436. usage_prot_M7WPL9
   prot_pool => prot_M7WPL9  (cytoplasm)
   Genes: RHTO_03814

437. usage_prot_M7WPN2
   prot_pool => prot_M7WPN2  (cytoplasm)
   Genes: RHTO_04102

438. usage_prot_M7WPU4
   prot_pool => prot_M7WPU4  (cytoplasm)
   Genes: RHTO_00841

439. usage_prot_M7WPW0
   prot_pool => prot_M7WPW0  (cytoplasm)
   Genes: RHTO_00856

440. usage_prot_M7WPZ4
   prot_pool => prot_M7WPZ4  (cytoplasm)
   Genes: RHTO_03660

441. usage_prot_M7WQ02
   prot_pool => prot_M7WQ02  (cytoplasm)
   Genes: RHTO_03994

442. usage_prot_M7WQ19
   prot_pool => prot_M7WQ19  (cytoplasm)
   Genes: RHTO_07980

443. usage_prot_M7WQ21
   prot_pool => prot_M7WQ21  (cytoplasm)
   Genes: RHTO_03685

444. usage_prot_M7WQ31
   prot_pool => prot_M7WQ31  (cytoplasm)
   Genes: RHTO_03695

445. usage_prot_M7WQ32
   prot_pool => prot_M7WQ32  (cytoplasm)
   Genes: RHTO_03783

446. usage_prot_M7WQ41
   prot_pool => prot_M7WQ41  (cytoplasm)
   Genes: RHTO_03793

447. usage_prot_M7WQ70
   prot_pool => prot_M7WQ70  (cytoplasm)
   Genes: RHTO_03730

448. usage_prot_M7WQ73
   prot_pool => prot_M7WQ73  (cytoplasm)
   Genes: RHTO_08030

449. usage_prot_M7WQ86
   prot_pool => prot_M7WQ86  (cytoplasm)
   Genes: RHTO_03745

450. usage_prot_M7WQ90
   prot_pool => prot_M7WQ90  (cytoplasm)
   Genes: RHTO_08045

451. usage_prot_M7WQ95
   prot_pool => prot_M7WQ95  (cytoplasm)
   Genes: RHTO_08050

452. usage_prot_M7WQA8
   prot_pool => prot_M7WQA8  (cytoplasm)
   Genes: RHTO_03868

453. usage_prot_M7WQC9
   prot_pool => prot_M7WQC9  (cytoplasm)
   Genes: RHTO_03472

454. usage_prot_M7WQF1
   prot_pool => prot_M7WQF1  (cytoplasm)
   Genes: RHTO_03507

455. usage_prot_M7WQJ3
   prot_pool => prot_M7WQJ3  (cytoplasm)
   Genes: RHTO_08140

456. usage_prot_M7WQN8
   prot_pool => prot_M7WQN8  (cytoplasm)
   Genes: RHTO_07717

457. usage_prot_M7WQP7
   prot_pool => prot_M7WQP7  (cytoplasm)
   Genes: RHTO_07727

458. usage_prot_M7WQS7
   prot_pool => prot_M7WQS7  (cytoplasm)
   Genes: RHTO_03360

459. usage_prot_M7WQY0
   prot_pool => prot_M7WQY0  (cytoplasm)
   Genes: RHTO_03511

460. usage_prot_M7WR01
   prot_pool => prot_M7WR01  (cytoplasm)
   Genes: RHTO_07853

461. usage_prot_M7WR18
   prot_pool => prot_M7WR18  (cytoplasm)
   Genes: RHTO_03440

462. usage_prot_M7WR32
   prot_pool => prot_M7WR32  (cytoplasm)
   Genes: RHTO_03571

463. usage_prot_M7WR40
   prot_pool => prot_M7WR40  (cytoplasm)
   Genes: RHTO_07893

464. usage_prot_M7WR53
   prot_pool => prot_M7WR53  (cytoplasm)
   Genes: RHTO_02504

465. usage_prot_M7WR57
   prot_pool => prot_M7WR57  (cytoplasm)
   Genes: RHTO_07913

466. usage_prot_M7WR96
   prot_pool => prot_M7WR96  (cytoplasm)
   Genes: RHTO_02539

467. usage_prot_M7WRB9
   prot_pool => prot_M7WRB9  (cytoplasm)
   Genes: RHTO_07444

468. usage_prot_M7WRD1
   prot_pool => prot_M7WRD1  (cytoplasm)
   Genes: RHTO_02564

469. usage_prot_M7WRE9
   prot_pool => prot_M7WRE9  (cytoplasm)
   Genes: RHTO_02579

470. usage_prot_M7WRH3
   prot_pool => prot_M7WRH3  (cytoplasm)
   Genes: RHTO_03399

471. usage_prot_M7WRJ4
   prot_pool => prot_M7WRJ4  (cytoplasm)
   Genes: RHTO_03419

472. usage_prot_M7WRL1
   prot_pool => prot_M7WRL1  (cytoplasm)
   Genes: RHTO_03439

473. usage_prot_M7WRR3
   prot_pool => prot_M7WRR3  (cytoplasm)
   Genes: RHTO_07569

474. usage_prot_M7WRR7
   prot_pool => prot_M7WRR7  (cytoplasm)
   Genes: RHTO_02350

475. usage_prot_M7WRS1
   prot_pool => prot_M7WRS1  (cytoplasm)
   Genes: RHTO_02355

476. usage_prot_M7WRW9
   prot_pool => prot_M7WRW9  (cytoplasm)
   Genes: RHTO_02583

477. usage_prot_M7WRY4
   prot_pool => prot_M7WRY4  (cytoplasm)
   Genes: RHTO_07644

478. usage_prot_M7WRY8
   prot_pool => prot_M7WRY8  (cytoplasm)
   Genes: RHTO_07649

479. usage_prot_M7WS10
   prot_pool => prot_M7WS10  (cytoplasm)
   Genes: RHTO_02462

480. usage_prot_M7WS17
   prot_pool => prot_M7WS17  (cytoplasm)
   Genes: RHTO_02628

481. usage_prot_M7WS33
   prot_pool => prot_M7WS33  (cytoplasm)
   Genes: RHTO_02643

482. usage_prot_M7WS38
   prot_pool => prot_M7WS38  (cytoplasm)
   Genes: RHTO_07106

483. usage_prot_M7WS43
   prot_pool => prot_M7WS43  (cytoplasm)
   Genes: RHTO_02272

484. usage_prot_M7WS58
   prot_pool => prot_M7WS58  (cytoplasm)
   Genes: RHTO_02180

485. usage_prot_M7WS89
   prot_pool => prot_M7WS89  (cytoplasm)
   Genes: RHTO_07171

486. usage_prot_M7WSA1
   prot_pool => prot_M7WSA1  (cytoplasm)
   Genes: RHTO_02354

487. usage_prot_M7WSB2
   prot_pool => prot_M7WSB2  (cytoplasm)
   Genes: RHTO_07196

488. usage_prot_M7WSB6
   prot_pool => prot_M7WSB6  (cytoplasm)
   Genes: RHTO_07201

489. usage_prot_M7WSE0
   prot_pool => prot_M7WSE0  (cytoplasm)
   Genes: RHTO_02328

490. usage_prot_M7WSE5
   prot_pool => prot_M7WSE5  (cytoplasm)
   Genes: RHTO_02172

491. usage_prot_M7WSE6
   prot_pool => prot_M7WSE6  (cytoplasm)
   Genes: RHTO_02411

492. usage_prot_M7WSH3
   prot_pool => prot_M7WSH3  (cytoplasm)
   Genes: RHTO_02257

493. usage_prot_M7WSJ0
   prot_pool => prot_M7WSJ0  (cytoplasm)
   Genes: RHTO_02161

494. usage_prot_M7WSN0
   prot_pool => prot_M7WSN0  (cytoplasm)
   Genes: RHTO_07316

495. usage_prot_M7WSQ5
   prot_pool => prot_M7WSQ5  (cytoplasm)
   Genes: RHTO_07341

496. usage_prot_M7WSS6
   prot_pool => prot_M7WSS6  (cytoplasm)
   Genes: RHTO_02329

497. usage_prot_M7WSV5
   prot_pool => prot_M7WSV5  (cytoplasm)
   Genes: RHTO_07381

498. usage_prot_M7WSW5
   prot_pool => prot_M7WSW5  (cytoplasm)
   Genes: RHTO_02032

499. usage_prot_M7WSY2
   prot_pool => prot_M7WSY2  (cytoplasm)
   Genes: RHTO_02047

500. usage_prot_M7WSY9
   prot_pool => prot_M7WSY9  (cytoplasm)
   Genes: RHTO_02273

501. usage_prot_M7WSZ7
   prot_pool => prot_M7WSZ7  (cytoplasm)
   Genes: RHTO_02062

502. usage_prot_M7WT15
   prot_pool => prot_M7WT15  (cytoplasm)
   Genes: RHTO_02077

503. usage_prot_M7WT20
   prot_pool => prot_M7WT20  (cytoplasm)
   Genes: RHTO_02082

504. usage_prot_M7WT33
   prot_pool => prot_M7WT33  (cytoplasm)
   Genes: RHTO_02306

505. usage_prot_M7WT53
   prot_pool => prot_M7WT53  (cytoplasm)
   Genes: RHTO_01945

506. usage_prot_M7WT61
   prot_pool => prot_M7WT61  (cytoplasm)
   Genes: RHTO_02122

507. usage_prot_M7WT66
   prot_pool => prot_M7WT66  (cytoplasm)
   Genes: RHTO_06801

508. usage_prot_M7WT77
   prot_pool => prot_M7WT77  (cytoplasm)
   Genes: RHTO_06811

509. usage_prot_M7WT79
   prot_pool => prot_M7WT79  (cytoplasm)
   Genes: RHTO_01970

510. usage_prot_M7WT83
   prot_pool => prot_M7WT83  (cytoplasm)
   Genes: RHTO_01742

511. usage_prot_M7WT97
   prot_pool => prot_M7WT97  (cytoplasm)
   Genes: RHTO_01986

512. usage_prot_M7WTA9
   prot_pool => prot_M7WTA9  (cytoplasm)
   Genes: RHTO_01996

513. usage_prot_M7WTD9
   prot_pool => prot_M7WTD9  (cytoplasm)
   Genes: RHTO_06886

514. usage_prot_M7WTF8
   prot_pool => prot_M7WTF8  (cytoplasm)
   Genes: RHTO_06911

515. usage_prot_M7WTG7
   prot_pool => prot_M7WTG7  (cytoplasm)
   Genes: RHTO_06921

516. usage_prot_M7WTI0
   prot_pool => prot_M7WTI0  (cytoplasm)
   Genes: RHTO_01852

517. usage_prot_M7WTK2
   prot_pool => prot_M7WTK2  (cytoplasm)
   Genes: RHTO_02076

518. usage_prot_M7WTN9
   prot_pool => prot_M7WTN9  (cytoplasm)
   Genes: RHTO_01922

519. usage_prot_M7WTQ6
   prot_pool => prot_M7WTQ6  (cytoplasm)
   Genes: RHTO_01531

520. usage_prot_M7WTR0
   prot_pool => prot_M7WTR0  (cytoplasm)
   Genes: RHTO_01536

521. usage_prot_M7WTT0
   prot_pool => prot_M7WTT0  (cytoplasm)
   Genes: RHTO_01735

522. usage_prot_M7WTU3
   prot_pool => prot_M7WTU3  (cytoplasm)
   Genes: RHTO_06016

523. usage_prot_M7WTV5
   prot_pool => prot_M7WTV5  (cytoplasm)
   Genes: RHTO_01766

524. usage_prot_M7WTZ3
   prot_pool => prot_M7WTZ3  (cytoplasm)
   Genes: RHTO_01811

525. usage_prot_M7WU06
   prot_pool => prot_M7WU06  (cytoplasm)
   Genes: RHTO_01826

526. usage_prot_M7WU24
   prot_pool => prot_M7WU24  (cytoplasm)
   Genes: RHTO_01846

527. usage_prot_M7WU99
   prot_pool => prot_M7WU99  (cytoplasm)
   Genes: RHTO_01931

528. usage_prot_M7WUA2
   prot_pool => prot_M7WUA2  (cytoplasm)
   Genes: RHTO_06171

529. usage_prot_M7WUD3
   prot_pool => prot_M7WUD3  (cytoplasm)
   Genes: RHTO_01560

530. usage_prot_M7WUF2
   prot_pool => prot_M7WUF2  (cytoplasm)
   Genes: RHTO_06216

531. usage_prot_M7WUH8
   prot_pool => prot_M7WUH8  (cytoplasm)
   Genes: RHTO_06231

532. usage_prot_M7WUI0
   prot_pool => prot_M7WUI0  (cytoplasm)
   Genes: RHTO_01605

533. usage_prot_M7WUI5
   prot_pool => prot_M7WUI5  (cytoplasm)
   Genes: RHTO_01610

534. usage_prot_M7WUJ6
   prot_pool => prot_M7WUJ6  (cytoplasm)
   Genes: RHTO_01625

535. usage_prot_M7WUK2
   prot_pool => prot_M7WUK2  (cytoplasm)
   Genes: RHTO_01630

536. usage_prot_M7WUL3
   prot_pool => prot_M7WUL3  (cytoplasm)
   Genes: RHTO_01378

537. usage_prot_M7WUM4
   prot_pool => prot_M7WUM4  (cytoplasm)
   Genes: RHTO_01650

538. usage_prot_M7WUM6
   prot_pool => prot_M7WUM6  (cytoplasm)
   Genes: RHTO_06286

539. usage_prot_M7WUP1
   prot_pool => prot_M7WUP1  (cytoplasm)
   Genes: RHTO_01660

540. usage_prot_M7WUP8
   prot_pool => prot_M7WUP8  (cytoplasm)
   Genes: RHTO_06311

541. usage_prot_M7WUQ8
   prot_pool => prot_M7WUQ8  (cytoplasm)
   Genes: RHTO_06321

542. usage_prot_M7WUR1
   prot_pool => prot_M7WUR1  (cytoplasm)
   Genes: RHTO_06326

543. usage_prot_M7WUR2
   prot_pool => prot_M7WUR2  (cytoplasm)
   Genes: RHTO_01443

544. usage_prot_M7WUS1
   prot_pool => prot_M7WUS1  (cytoplasm)
   Genes: RHTO_01680

545. usage_prot_M7WUU3
   prot_pool => prot_M7WUU3  (cytoplasm)
   Genes: RHTO_01695

546. usage_prot_M7WUV3
   prot_pool => prot_M7WUV3  (cytoplasm)
   Genes: RHTO_01705

547. usage_prot_M7WUV4
   prot_pool => prot_M7WUV4  (cytoplasm)
   Genes: RHTO_01498

548. usage_prot_M7WUY3
   prot_pool => prot_M7WUY3  (cytoplasm)
   Genes: RHTO_04575

549. usage_prot_M7WV09
   prot_pool => prot_M7WV09  (cytoplasm)
   Genes: RHTO_04605

550. usage_prot_M7WV59
   prot_pool => prot_M7WV59  (cytoplasm)
   Genes: RHTO_01191

551. usage_prot_M7WV68
   prot_pool => prot_M7WV68  (cytoplasm)
   Genes: RHTO_01377

552. usage_prot_M7WV72
   prot_pool => prot_M7WV72  (cytoplasm)
   Genes: RHTO_01206

553. usage_prot_M7WV85
   prot_pool => prot_M7WV85  (cytoplasm)
   Genes: RHTO_01392

554. usage_prot_M7WV94
   prot_pool => prot_M7WV94  (cytoplasm)
   Genes: RHTO_04701

555. usage_prot_M7WVB7
   prot_pool => prot_M7WVB7  (cytoplasm)
   Genes: RHTO_01432

556. usage_prot_M7WVD1
   prot_pool => prot_M7WVD1  (cytoplasm)
   Genes: RHTO_01266

557. usage_prot_M7WVH0
   prot_pool => prot_M7WVH0  (cytoplasm)
   Genes: RHTO_04771

558. usage_prot_M7WVH1
   prot_pool => prot_M7WVH1  (cytoplasm)
   Genes: RHTO_01306

559. usage_prot_M7WVH5
   prot_pool => prot_M7WVH5  (cytoplasm)
   Genes: RHTO_01311

560. usage_prot_M7WVH9
   prot_pool => prot_M7WVH9  (cytoplasm)
   Genes: RHTO_04781

561. usage_prot_M7WVM4
   prot_pool => prot_M7WVM4  (cytoplasm)
   Genes: RHTO_04826

562. usage_prot_M7WVP5
   prot_pool => prot_M7WVP5  (cytoplasm)
   Genes: RHTO_04846

563. usage_prot_M7WVT2
   prot_pool => prot_M7WVT2  (cytoplasm)
   Genes: RHTO_04872

564. usage_prot_M7WVT6
   prot_pool => prot_M7WVT6  (cytoplasm)
   Genes: RHTO_00950

565. usage_prot_M7WVT8
   prot_pool => prot_M7WVT8  (cytoplasm)
   Genes: RHTO_04877

566. usage_prot_M7WVW2
   prot_pool => prot_M7WVW2  (cytoplasm)
   Genes: RHTO_01205

567. usage_prot_M7WVW4
   prot_pool => prot_M7WVW4  (cytoplasm)
   Genes: RHTO_00975

568. usage_prot_M7WVZ5
   prot_pool => prot_M7WVZ5  (cytoplasm)
   Genes: RHTO_04917

569. usage_prot_M7WW00
   prot_pool => prot_M7WW00  (cytoplasm)
   Genes: RHTO_01245

570. usage_prot_M7WW26
   prot_pool => prot_M7WW26  (cytoplasm)
   Genes: RHTO_04957

571. usage_prot_M7WW40
   prot_pool => prot_M7WW40  (cytoplasm)
   Genes: RHTO_01050

572. usage_prot_M7WW42
   prot_pool => prot_M7WW42  (cytoplasm)
   Genes: RHTO_01290

573. usage_prot_M7WW46
   prot_pool => prot_M7WW46  (cytoplasm)
   Genes: RHTO_04987

574. usage_prot_M7WW56
   prot_pool => prot_M7WW56  (cytoplasm)
   Genes: RHTO_01070

575. usage_prot_M7WW62
   prot_pool => prot_M7WW62  (cytoplasm)
   Genes: RHTO_05007

576. usage_prot_M7WW70
   prot_pool => prot_M7WW70  (cytoplasm)
   Genes: RHTO_01315

577. usage_prot_M7WW85
   prot_pool => prot_M7WW85  (cytoplasm)
   Genes: RHTO_00630

578. usage_prot_M7WW95
   prot_pool => prot_M7WW95  (cytoplasm)
   Genes: RHTO_05042

579. usage_prot_M7WWA7
   prot_pool => prot_M7WWA7  (cytoplasm)
   Genes: RHTO_00655

580. usage_prot_M7WWD6
   prot_pool => prot_M7WWD6  (cytoplasm)
   Genes: RHTO_00685

581. usage_prot_M7WWF5
   prot_pool => prot_M7WWF5  (cytoplasm)
   Genes: RHTO_00710

582. usage_prot_M7WWF7
   prot_pool => prot_M7WWF7  (cytoplasm)
   Genes: RHTO_05117

583. usage_prot_M7WWG0
   prot_pool => prot_M7WWG0  (cytoplasm)
   Genes: RHTO_00715

584. usage_prot_M7WWJ6
   prot_pool => prot_M7WWJ6  (cytoplasm)
   Genes: RHTO_00755

585. usage_prot_M7WWK7
   prot_pool => prot_M7WWK7  (cytoplasm)
   Genes: RHTO_00765

586. usage_prot_M7WWM0
   prot_pool => prot_M7WWM0  (cytoplasm)
   Genes: RHTO_00984

587. usage_prot_M7WWP7
   prot_pool => prot_M7WWP7  (cytoplasm)
   Genes: RHTO_00810

588. usage_prot_M7WWQ2
   prot_pool => prot_M7WWQ2  (cytoplasm)
   Genes: RHTO_00815

589. usage_prot_M7WWV0
   prot_pool => prot_M7WWV0  (cytoplasm)
   Genes: RHTO_01064

590. usage_prot_M7WWW0
   prot_pool => prot_M7WWW0  (cytoplasm)
   Genes: RHTO_07939

591. usage_prot_M7WWW3
   prot_pool => prot_M7WWW3  (cytoplasm)
   Genes: RHTO_01079

592. usage_prot_M7WWZ0
   prot_pool => prot_M7WWZ0  (cytoplasm)
   Genes: RHTO_00639

593. usage_prot_M7WX00
   prot_pool => prot_M7WX00  (cytoplasm)
   Genes: RHTO_02875

594. usage_prot_M7WX06
   prot_pool => prot_M7WX06  (cytoplasm)
   Genes: RHTO_02880

595. usage_prot_M7WX10
   prot_pool => prot_M7WX10  (cytoplasm)
   Genes: RHTO_07984

596. usage_prot_M7WX25
   prot_pool => prot_M7WX25  (cytoplasm)
   Genes: RHTO_07994

597. usage_prot_M7WX37
   prot_pool => prot_M7WX37  (cytoplasm)
   Genes: RHTO_08004

598. usage_prot_M7WX81
   prot_pool => prot_M7WX81  (cytoplasm)
   Genes: RHTO_00749

599. usage_prot_M7WX90
   prot_pool => prot_M7WX90  (cytoplasm)
   Genes: RHTO_00759

600. usage_prot_M7WXC3
   prot_pool => prot_M7WXC3  (cytoplasm)
   Genes: RHTO_00794

601. usage_prot_M7WXG6
   prot_pool => prot_M7WXG6  (cytoplasm)
   Genes: RHTO_00839

602. usage_prot_M7WXI4
   prot_pool => prot_M7WXI4  (cytoplasm)
   Genes: RHTO_03050

603. usage_prot_M7WXK0
   prot_pool => prot_M7WXK0  (cytoplasm)
   Genes: RHTO_08139

604. usage_prot_M7WXK9
   prot_pool => prot_M7WXK9  (cytoplasm)
   Genes: RHTO_08149

605. usage_prot_M7WXL1
   prot_pool => prot_M7WXL1  (cytoplasm)
   Genes: RHTO_03075

606. usage_prot_M7WXL3
   prot_pool => prot_M7WXL3  (cytoplasm)
   Genes: RHTO_08154

607. usage_prot_M7WXM5
   prot_pool => prot_M7WXM5  (cytoplasm)
   Genes: RHTO_07968

608. usage_prot_M7WXM6
   prot_pool => prot_M7WXM6  (cytoplasm)
   Genes: RHTO_03090

609. usage_prot_M7WXM9
   prot_pool => prot_M7WXM9  (cytoplasm)
   Genes: RHTO_07691

610. usage_prot_M7WXN3
   prot_pool => prot_M7WXN3  (cytoplasm)
   Genes: RHTO_07696

611. usage_prot_M7WXP1
   prot_pool => prot_M7WXP1  (cytoplasm)
   Genes: RHTO_03105

612. usage_prot_M7WXR0
   prot_pool => prot_M7WXR0  (cytoplasm)
   Genes: RHTO_07998

613. usage_prot_M7WXS9
   prot_pool => prot_M7WXS9  (cytoplasm)
   Genes: RHTO_08013

614. usage_prot_M7WXV0
   prot_pool => prot_M7WXV0  (cytoplasm)
   Genes: RHTO_03176

615. usage_prot_M7WXZ0
   prot_pool => prot_M7WXZ0  (cytoplasm)
   Genes: RHTO_03226

616. usage_prot_M7WY13
   prot_pool => prot_M7WY13  (cytoplasm)
   Genes: RHTO_03251

617. usage_prot_M7WY37
   prot_pool => prot_M7WY37  (cytoplasm)
   Genes: RHTO_03276

618. usage_prot_M7WY92
   prot_pool => prot_M7WY92  (cytoplasm)
   Genes: RHTO_00025

619. usage_prot_M7WYE8
   prot_pool => prot_M7WYE8  (cytoplasm)
   Genes: RHTO_07750

620. usage_prot_M7WYF4
   prot_pool => prot_M7WYF4  (cytoplasm)
   Genes: RHTO_00085

621. usage_prot_M7WYG5
   prot_pool => prot_M7WYG5  (cytoplasm)
   Genes: RHTO_00095

622. usage_prot_M7WYH9
   prot_pool => prot_M7WYH9  (cytoplasm)
   Genes: RHTO_07483

623. usage_prot_M7WYL9
   prot_pool => prot_M7WYL9  (cytoplasm)
   Genes: RHTO_07820

624. usage_prot_M7WYM4
   prot_pool => prot_M7WYM4  (cytoplasm)
   Genes: RHTO_07825

625. usage_prot_M7WYP1
   prot_pool => prot_M7WYP1  (cytoplasm)
   Genes: RHTO_07538

626. usage_prot_M7WYQ3
   prot_pool => prot_M7WYQ3  (cytoplasm)
   Genes: RHTO_00160

627. usage_prot_M7WYU1
   prot_pool => prot_M7WYU1  (cytoplasm)
   Genes: RHTO_00205

628. usage_prot_M7WYU3
   prot_pool => prot_M7WYU3  (cytoplasm)
   Genes: RHTO_07901

629. usage_prot_M7WYV4
   prot_pool => prot_M7WYV4  (cytoplasm)
   Genes: RHTO_00225

630. usage_prot_M7WYZ4
   prot_pool => prot_M7WYZ4  (cytoplasm)
   Genes: RHTO_07628

631. usage_prot_M7WYZ8
   prot_pool => prot_M7WYZ8  (cytoplasm)
   Genes: RHTO_00280

632. usage_prot_M7WZ16
   prot_pool => prot_M7WZ16  (cytoplasm)
   Genes: RHTO_00300

633. usage_prot_M7WZ39
   prot_pool => prot_M7WZ39  (cytoplasm)
   Genes: RHTO_07075

634. usage_prot_M7WZ43
   prot_pool => prot_M7WZ43  (cytoplasm)
   Genes: RHTO_07452

635. usage_prot_M7WZ44
   prot_pool => prot_M7WZ44  (cytoplasm)
   Genes: RHTO_07080

636. usage_prot_M7WZ79
   prot_pool => prot_M7WZ79  (cytoplasm)
   Genes: RHTO_07482

637. usage_prot_M7WZ93
   prot_pool => prot_M7WZ93  (cytoplasm)
   Genes: RHTO_00390

638. usage_prot_M7WZA8
   prot_pool => prot_M7WZA8  (cytoplasm)
   Genes: RHTO_07507

639. usage_prot_M7WZC2
   prot_pool => prot_M7WZC2  (cytoplasm)
   Genes: RHTO_07522

640. usage_prot_M7WZC3
   prot_pool => prot_M7WZC3  (cytoplasm)
   Genes: RHTO_00425

641. usage_prot_M7WZE5
   prot_pool => prot_M7WZE5  (cytoplasm)
   Genes: RHTO_00450

642. usage_prot_M7WZG4
   prot_pool => prot_M7WZG4  (cytoplasm)
   Genes: RHTO_00470

643. usage_prot_M7WZJ7
   prot_pool => prot_M7WZJ7  (cytoplasm)
   Genes: RHTO_07250

644. usage_prot_M7WZK3
   prot_pool => prot_M7WZK3  (cytoplasm)
   Genes: RHTO_07577

645. usage_prot_M7WZK8
   prot_pool => prot_M7WZK8  (cytoplasm)
   Genes: RHTO_00515

646. usage_prot_M7WZV2
   prot_pool => prot_M7WZV2  (cytoplasm)
   Genes: RHTO_07345

647. usage_prot_M7WZY6
   prot_pool => prot_M7WZY6  (cytoplasm)
   Genes: RHTO_07144

648. usage_prot_M7X005
   prot_pool => prot_M7X005  (cytoplasm)
   Genes: RHTO_06715

649. usage_prot_M7X080
   prot_pool => prot_M7X080  (cytoplasm)
   Genes: RHTO_07249

650. usage_prot_M7X090
   prot_pool => prot_M7X090  (cytoplasm)
   Genes: RHTO_07259

651. usage_prot_M7X0B3
   prot_pool => prot_M7X0B3  (cytoplasm)
   Genes: RHTO_07284

652. usage_prot_M7X0E7
   prot_pool => prot_M7X0E7  (cytoplasm)
   Genes: RHTO_06810

653. usage_prot_M7X0I3
   prot_pool => prot_M7X0I3  (cytoplasm)
   Genes: RHTO_06850

654. usage_prot_M7X0J8
   prot_pool => prot_M7X0J8  (cytoplasm)
   Genes: RHTO_06870

655. usage_prot_M7X0M6
   prot_pool => prot_M7X0M6  (cytoplasm)
   Genes: RHTO_06905

656. usage_prot_M7X0P4
   prot_pool => prot_M7X0P4  (cytoplasm)
   Genes: RHTO_06925

657. usage_prot_M7X0P7
   prot_pool => prot_M7X0P7  (cytoplasm)
   Genes: RHTO_06930

658. usage_prot_M7X0Q8
   prot_pool => prot_M7X0Q8  (cytoplasm)
   Genes: RHTO_06945

659. usage_prot_M7X0R7
   prot_pool => prot_M7X0R7  (cytoplasm)
   Genes: RHTO_06955

660. usage_prot_M7X0S9
   prot_pool => prot_M7X0S9  (cytoplasm)
   Genes: RHTO_06970

661. usage_prot_M7X0T7
   prot_pool => prot_M7X0T7  (cytoplasm)
   Genes: RHTO_06769

662. usage_prot_M7X0Y9
   prot_pool => prot_M7X0Y9  (cytoplasm)
   Genes: RHTO_06799

663. usage_prot_M7X0Z1
   prot_pool => prot_M7X0Z1  (cytoplasm)
   Genes: RHTO_07040

664. usage_prot_M7X100
   prot_pool => prot_M7X100  (cytoplasm)
   Genes: RHTO_07050

665. usage_prot_M7X101
   prot_pool => prot_M7X101  (cytoplasm)
   Genes: RHTO_06809

666. usage_prot_M7X109
   prot_pool => prot_M7X109  (cytoplasm)
   Genes: RHTO_06005

667. usage_prot_M7X121
   prot_pool => prot_M7X121  (cytoplasm)
   Genes: RHTO_06834

668. usage_prot_M7X137
   prot_pool => prot_M7X137  (cytoplasm)
   Genes: RHTO_06035

669. usage_prot_M7X183
   prot_pool => prot_M7X183  (cytoplasm)
   Genes: RHTO_06080

670. usage_prot_M7X192
   prot_pool => prot_M7X192  (cytoplasm)
   Genes: RHTO_06919

671. usage_prot_M7X195
   prot_pool => prot_M7X195  (cytoplasm)
   Genes: RHTO_06924

672. usage_prot_M7X197
   prot_pool => prot_M7X197  (cytoplasm)
   Genes: RHTO_06095

673. usage_prot_M7X1B7
   prot_pool => prot_M7X1B7  (cytoplasm)
   Genes: RHTO_06115

674. usage_prot_M7X1C7
   prot_pool => prot_M7X1C7  (cytoplasm)
   Genes: RHTO_06125

675. usage_prot_M7X1E3
   prot_pool => prot_M7X1E3  (cytoplasm)
   Genes: RHTO_06979

676. usage_prot_M7X1I9
   prot_pool => prot_M7X1I9  (cytoplasm)
   Genes: RHTO_07034

677. usage_prot_M7X1K7
   prot_pool => prot_M7X1K7  (cytoplasm)
   Genes: RHTO_06195

678. usage_prot_M7X1K9
   prot_pool => prot_M7X1K9  (cytoplasm)
   Genes: RHTO_06004

679. usage_prot_M7X1L0
   prot_pool => prot_M7X1L0  (cytoplasm)
   Genes: RHTO_06200

680. usage_prot_M7X1R6
   prot_pool => prot_M7X1R6  (cytoplasm)
   Genes: RHTO_06064

681. usage_prot_M7X1T3
   prot_pool => prot_M7X1T3  (cytoplasm)
   Genes: RHTO_06079

682. usage_prot_M7X1X8
   prot_pool => prot_M7X1X8  (cytoplasm)
   Genes: RHTO_06310

683. usage_prot_M7X200
   prot_pool => prot_M7X200  (cytoplasm)
   Genes: RHTO_06139

684. usage_prot_M7X256
   prot_pool => prot_M7X256  (cytoplasm)
   Genes: RHTO_04579

685. usage_prot_M7X2B5
   prot_pool => prot_M7X2B5  (cytoplasm)
   Genes: RHTO_04650

686. usage_prot_M7X2E6
   prot_pool => prot_M7X2E6  (cytoplasm)
   Genes: RHTO_06254

687. usage_prot_M7X2F3
   prot_pool => prot_M7X2F3  (cytoplasm)
   Genes: RHTO_04690

688. usage_prot_M7X2H2
   prot_pool => prot_M7X2H2  (cytoplasm)
   Genes: RHTO_06284

689. usage_prot_M7X2H6
   prot_pool => prot_M7X2H6  (cytoplasm)
   Genes: RHTO_06289

690. usage_prot_M7X2J2
   prot_pool => prot_M7X2J2  (cytoplasm)
   Genes: RHTO_06309

691. usage_prot_M7X2Q1
   prot_pool => prot_M7X2Q1  (cytoplasm)
   Genes: RHTO_04785

692. usage_prot_M7X2V8
   prot_pool => prot_M7X2V8  (cytoplasm)
   Genes: RHTO_04835

693. usage_prot_M7X2Z7
   prot_pool => prot_M7X2Z7  (cytoplasm)
   Genes: RHTO_04871

694. usage_prot_M7X302
   prot_pool => prot_M7X302  (cytoplasm)
   Genes: RHTO_04669

695. usage_prot_M7X304
   prot_pool => prot_M7X304  (cytoplasm)
   Genes: RHTO_04876

696. usage_prot_M7X347
   prot_pool => prot_M7X347  (cytoplasm)
   Genes: RHTO_06703

697. usage_prot_M7X369
   prot_pool => prot_M7X369  (cytoplasm)
   Genes: RHTO_06694

698. usage_prot_M7X383
   prot_pool => prot_M7X383  (cytoplasm)
   Genes: RHTO_04941

699. usage_prot_M7X3A8
   prot_pool => prot_M7X3A8  (cytoplasm)
   Genes: RHTO_04971

700. usage_prot_M7X3C1
   prot_pool => prot_M7X3C1  (cytoplasm)
   Genes: RHTO_04784

701. usage_prot_M7X3F5
   prot_pool => prot_M7X3F5  (cytoplasm)
   Genes: RHTO_06628

702. usage_prot_M7X3F9
   prot_pool => prot_M7X3F9  (cytoplasm)
   Genes: RHTO_04819

703. usage_prot_M7X3G0
   prot_pool => prot_M7X3G0  (cytoplasm)
   Genes: RHTO_05036

704. usage_prot_M7X3I0
   prot_pool => prot_M7X3I0  (cytoplasm)
   Genes: RHTO_06571

705. usage_prot_M7X3I4
   prot_pool => prot_M7X3I4  (cytoplasm)
   Genes: RHTO_05066

706. usage_prot_M7X3J1
   prot_pool => prot_M7X3J1  (cytoplasm)
   Genes: RHTO_06581

707. usage_prot_M7X3K9
   prot_pool => prot_M7X3K9  (cytoplasm)
   Genes: RHTO_06596

708. usage_prot_M7X3L7
   prot_pool => prot_M7X3L7  (cytoplasm)
   Genes: RHTO_05106

709. usage_prot_M7X3P6
   prot_pool => prot_M7X3P6  (cytoplasm)
   Genes: RHTO_02687

710. usage_prot_M7X3P9
   prot_pool => prot_M7X3P9  (cytoplasm)
   Genes: RHTO_06555

711. usage_prot_M7X3R7
   prot_pool => prot_M7X3R7  (cytoplasm)
   Genes: RHTO_04910

712. usage_prot_M7X3T2
   prot_pool => prot_M7X3T2  (cytoplasm)
   Genes: RHTO_04920

713. usage_prot_M7X3V9
   prot_pool => prot_M7X3V9  (cytoplasm)
   Genes: RHTO_06477

714. usage_prot_M7X3Y4
   prot_pool => prot_M7X3Y4  (cytoplasm)
   Genes: RHTO_04980

715. usage_prot_M7X3Z4
   prot_pool => prot_M7X3Z4  (cytoplasm)
   Genes: RHTO_02788

716. usage_prot_M7X413
   prot_pool => prot_M7X413  (cytoplasm)
   Genes: RHTO_02808

717. usage_prot_M7X422
   prot_pool => prot_M7X422  (cytoplasm)
   Genes: RHTO_02818

718. usage_prot_M7X429
   prot_pool => prot_M7X429  (cytoplasm)
   Genes: RHTO_05040

719. usage_prot_M7X438
   prot_pool => prot_M7X438  (cytoplasm)
   Genes: RHTO_05050

720. usage_prot_M7X450
   prot_pool => prot_M7X450  (cytoplasm)
   Genes: RHTO_05970

721. usage_prot_M7X456
   prot_pool => prot_M7X456  (cytoplasm)
   Genes: RHTO_02848

722. usage_prot_M7X469
   prot_pool => prot_M7X469  (cytoplasm)
   Genes: RHTO_02858

723. usage_prot_M7X476
   prot_pool => prot_M7X476  (cytoplasm)
   Genes: RHTO_05995

724. usage_prot_M7X4A4
   prot_pool => prot_M7X4A4  (cytoplasm)
   Genes: RHTO_02671

725. usage_prot_M7X4E5
   prot_pool => prot_M7X4E5  (cytoplasm)
   Genes: RHTO_02924

726. usage_prot_M7X4E9
   prot_pool => prot_M7X4E9  (cytoplasm)
   Genes: RHTO_02929

727. usage_prot_M7X4H7
   prot_pool => prot_M7X4H7  (cytoplasm)
   Genes: RHTO_02741

728. usage_prot_M7X4I3
   prot_pool => prot_M7X4I3  (cytoplasm)
   Genes: RHTO_05831

729. usage_prot_M7X4J7
   prot_pool => prot_M7X4J7  (cytoplasm)
   Genes: RHTO_02964

730. usage_prot_M7X4L7
   prot_pool => prot_M7X4L7  (cytoplasm)
   Genes: RHTO_02988

731. usage_prot_M7X4N6
   prot_pool => prot_M7X4N6  (cytoplasm)
   Genes: RHTO_05737

732. usage_prot_M7X4V7
   prot_pool => prot_M7X4V7  (cytoplasm)
   Genes: RHTO_03089

733. usage_prot_M7X4W9
   prot_pool => prot_M7X4W9  (cytoplasm)
   Genes: RHTO_03104

734. usage_prot_M7X4X3
   prot_pool => prot_M7X4X3  (cytoplasm)
   Genes: RHTO_03109

735. usage_prot_M7X4Z9
   prot_pool => prot_M7X4Z9  (cytoplasm)
   Genes: RHTO_03139

736. usage_prot_M7X531
   prot_pool => prot_M7X531  (cytoplasm)
   Genes: RHTO_05679

737. usage_prot_M7X540
   prot_pool => prot_M7X540  (cytoplasm)
   Genes: RHTO_02938

738. usage_prot_M7X560
   prot_pool => prot_M7X560  (cytoplasm)
   Genes: RHTO_05714

739. usage_prot_M7X586
   prot_pool => prot_M7X586  (cytoplasm)
   Genes: RHTO_05571

740. usage_prot_M7X597
   prot_pool => prot_M7X597  (cytoplasm)
   Genes: RHTO_05581

741. usage_prot_M7X5D9
   prot_pool => prot_M7X5D9  (cytoplasm)
   Genes: RHTO_05452

742. usage_prot_M7X5E3
   prot_pool => prot_M7X5E3  (cytoplasm)
   Genes: RHTO_03027

743. usage_prot_M7X5F4
   prot_pool => prot_M7X5F4  (cytoplasm)
   Genes: RHTO_03043

744. usage_prot_M7X5G5
   prot_pool => prot_M7X5G5  (cytoplasm)
   Genes: RHTO_03058

745. usage_prot_M7X5H7
   prot_pool => prot_M7X5H7  (cytoplasm)
   Genes: RHTO_00024

746. usage_prot_M7X5J0
   prot_pool => prot_M7X5J0  (cytoplasm)
   Genes: RHTO_00034

747. usage_prot_M7X5J7
   prot_pool => prot_M7X5J7  (cytoplasm)
   Genes: RHTO_03093

748. usage_prot_M7X5K1
   prot_pool => prot_M7X5K1  (cytoplasm)
   Genes: RHTO_03098

749. usage_prot_M7X5N6
   prot_pool => prot_M7X5N6  (cytoplasm)
   Genes: RHTO_00074

750. usage_prot_M7X5Q7
   prot_pool => prot_M7X5Q7  (cytoplasm)
   Genes: RHTO_03153

751. usage_prot_M7X5U7
   prot_pool => prot_M7X5U7  (cytoplasm)
   Genes: RHTO_05421

752. usage_prot_M7X5V2
   prot_pool => prot_M7X5V2  (cytoplasm)
   Genes: RHTO_00134

753. usage_prot_M7X5X1
   prot_pool => prot_M7X5X1  (cytoplasm)
   Genes: RHTO_05237

754. usage_prot_M7X622
   prot_pool => prot_M7X622  (cytoplasm)
   Genes: RHTO_00199

755. usage_prot_M7X646
   prot_pool => prot_M7X646  (cytoplasm)
   Genes: RHTO_00229

756. usage_prot_M7X655
   prot_pool => prot_M7X655  (cytoplasm)
   Genes: RHTO_00239

757. usage_prot_M7X666
   prot_pool => prot_M7X666  (cytoplasm)
   Genes: RHTO_05332

758. usage_prot_M7X688
   prot_pool => prot_M7X688  (cytoplasm)
   Genes: RHTO_00279

759. usage_prot_M7X689
   prot_pool => prot_M7X689  (cytoplasm)
   Genes: RHTO_00033

760. usage_prot_M7X693
   prot_pool => prot_M7X693  (cytoplasm)
   Genes: RHTO_05136

761. usage_prot_M7X6A5
   prot_pool => prot_M7X6A5  (cytoplasm)
   Genes: RHTO_05146

762. usage_prot_M7X6A7
   prot_pool => prot_M7X6A7  (cytoplasm)
   Genes: RHTO_00048

763. usage_prot_M7X6B9
   prot_pool => prot_M7X6B9  (cytoplasm)
   Genes: RHTO_00058

764. usage_prot_M7X6D9
   prot_pool => prot_M7X6D9  (cytoplasm)
   Genes: RHTO_00339

765. usage_prot_M7X6E4
   prot_pool => prot_M7X6E4  (cytoplasm)
   Genes: RHTO_00349

766. usage_prot_M7X6F0
   prot_pool => prot_M7X6F0  (cytoplasm)
   Genes: RHTO_05176

767. usage_prot_M7X6G2
   prot_pool => prot_M7X6G2  (cytoplasm)
   Genes: RHTO_00098

768. usage_prot_M7X6H1
   prot_pool => prot_M7X6H1  (cytoplasm)
   Genes: RHTO_05191

769. usage_prot_M7X6I1
   prot_pool => prot_M7X6I1  (cytoplasm)
   Genes: RHTO_00113

770. usage_prot_M7X6K6
   prot_pool => prot_M7X6K6  (cytoplasm)
   Genes: RHTO_00133

771. usage_prot_M7X6L4
   prot_pool => prot_M7X6L4  (cytoplasm)
   Genes: RHTO_04491

772. usage_prot_M7X6L5
   prot_pool => prot_M7X6L5  (cytoplasm)
   Genes: RHTO_00429

773. usage_prot_M7X6L8
   prot_pool => prot_M7X6L8  (cytoplasm)
   Genes: RHTO_00143

774. usage_prot_M7X6P0
   prot_pool => prot_M7X6P0  (cytoplasm)
   Genes: RHTO_04526

775. usage_prot_M7X6P2
   prot_pool => prot_M7X6P2  (cytoplasm)
   Genes: RHTO_00459

776. usage_prot_M7X6P6
   prot_pool => prot_M7X6P6  (cytoplasm)
   Genes: RHTO_00464

777. usage_prot_M7X6Q6
   prot_pool => prot_M7X6Q6  (cytoplasm)
   Genes: RHTO_00474

778. usage_prot_M7X6R2
   prot_pool => prot_M7X6R2  (cytoplasm)
   Genes: RHTO_04556

779. usage_prot_M7X6S3
   prot_pool => prot_M7X6S3  (cytoplasm)
   Genes: RHTO_00494

780. usage_prot_M7X6U2
   prot_pool => prot_M7X6U2  (cytoplasm)
   Genes: RHTO_00514

781. usage_prot_M7X6U6
   prot_pool => prot_M7X6U6  (cytoplasm)
   Genes: RHTO_04405

782. usage_prot_M7X6W5
   prot_pool => prot_M7X6W5  (cytoplasm)
   Genes: RHTO_00228

783. usage_prot_M7X6W7
   prot_pool => prot_M7X6W7  (cytoplasm)
   Genes: RHTO_04425

784. usage_prot_M7X6W8
   prot_pool => prot_M7X6W8  (cytoplasm)
   Genes: RHTO_00534

785. usage_prot_M7X6X3
   prot_pool => prot_M7X6X3  (cytoplasm)
   Genes: RHTO_00539

786. usage_prot_M7X6X6
   prot_pool => prot_M7X6X6  (cytoplasm)
   Genes: RHTO_04435

787. usage_prot_M7X6Z4
   prot_pool => prot_M7X6Z4  (cytoplasm)
   Genes: RHTO_04450

788. usage_prot_M7X709
   prot_pool => prot_M7X709  (cytoplasm)
   Genes: RHTO_04465

789. usage_prot_M7X711
   prot_pool => prot_M7X711  (cytoplasm)
   Genes: RHTO_00574

790. usage_prot_M7X749
   prot_pool => prot_M7X749  (cytoplasm)
   Genes: RHTO_00323

791. usage_prot_M7X759
   prot_pool => prot_M7X759  (cytoplasm)
   Genes: RHTO_00614

792. usage_prot_M7X774
   prot_pool => prot_M7X774  (cytoplasm)
   Genes: RHTO_04298

793. usage_prot_M7X791
   prot_pool => prot_M7X791  (cytoplasm)
   Genes: RHTO_00373

794. usage_prot_M7X7A4
   prot_pool => prot_M7X7A4  (cytoplasm)
   Genes: RHTO_00388

795. usage_prot_M7X7A7
   prot_pool => prot_M7X7A7  (cytoplasm)
   Genes: RHTO_00393

796. usage_prot_M7X7B2
   prot_pool => prot_M7X7B2  (cytoplasm)
   Genes: RHTO_00398

797. usage_prot_M7X7F2
   prot_pool => prot_M7X7F2  (cytoplasm)
   Genes: RHTO_00448

798. usage_prot_M7X7I4
   prot_pool => prot_M7X7I4  (cytoplasm)
   Genes: RHTO_00483

799. usage_prot_M7X7J9
   prot_pool => prot_M7X7J9  (cytoplasm)
   Genes: RHTO_04169

800. usage_prot_M7X7L3
   prot_pool => prot_M7X7L3  (cytoplasm)
   Genes: RHTO_00518

801. usage_prot_M7X7Q0
   prot_pool => prot_M7X7Q0  (cytoplasm)
   Genes: RHTO_04214

802. usage_prot_M7X7Q5
   prot_pool => prot_M7X7Q5  (cytoplasm)
   Genes: RHTO_00558

803. usage_prot_M7X7R6
   prot_pool => prot_M7X7R6  (cytoplasm)
   Genes: RHTO_04229

804. usage_prot_M7X7W6
   prot_pool => prot_M7X7W6  (cytoplasm)
   Genes: RHTO_00613

805. usage_prot_M7X852
   prot_pool => prot_M7X852  (cytoplasm)
   Genes: RHTO_04131

806. usage_prot_M7X896
   prot_pool => prot_M7X896  (cytoplasm)
   Genes: RHTO_03928

807. usage_prot_M7X8A4
   prot_pool => prot_M7X8A4  (cytoplasm)
   Genes: RHTO_03938

808. usage_prot_M7X8C7
   prot_pool => prot_M7X8C7  (cytoplasm)
   Genes: RHTO_03963

809. usage_prot_M7X8E9
   prot_pool => prot_M7X8E9  (cytoplasm)
   Genes: RHTO_03988

810. usage_prot_M7X8I3
   prot_pool => prot_M7X8I3  (cytoplasm)
   Genes: RHTO_03777

811. usage_prot_M7X8V9
   prot_pool => prot_M7X8V9  (cytoplasm)
   Genes: RHTO_03653

812. usage_prot_M7X998
   prot_pool => prot_M7X998  (cytoplasm)
   Genes: RHTO_03490

813. usage_prot_M7X9B7
   prot_pool => prot_M7X9B7  (cytoplasm)
   Genes: RHTO_03510

814. usage_prot_M7X9L7
   prot_pool => prot_M7X9L7  (cytoplasm)
   Genes: RHTO_03333

815. usage_prot_M7X9Q9
   prot_pool => prot_M7X9Q9  (cytoplasm)
   Genes: RHTO_03383

816. usage_prot_M7X9W8
   prot_pool => prot_M7X9W8  (cytoplasm)
   Genes: RHTO_03448

817. usage_prot_M7XA01
   prot_pool => prot_M7XA01  (cytoplasm)
   Genes: RHTO_02512

818. usage_prot_M7XA05
   prot_pool => prot_M7XA05  (cytoplasm)
   Genes: RHTO_02517

819. usage_prot_M7XA12
   prot_pool => prot_M7XA12  (cytoplasm)
   Genes: RHTO_02522

820. usage_prot_M7XA42
   prot_pool => prot_M7XA42  (cytoplasm)
   Genes: RHTO_02552

821. usage_prot_M7XAC9
   prot_pool => prot_M7XAC9  (cytoplasm)
   Genes: RHTO_02642

822. usage_prot_M7XAE2
   prot_pool => prot_M7XAE2  (cytoplasm)
   Genes: RHTO_02657

823. usage_prot_M7XAF7
   prot_pool => prot_M7XAF7  (cytoplasm)
   Genes: RHTO_02338

824. usage_prot_M7XAJ6
   prot_pool => prot_M7XAJ6  (cytoplasm)
   Genes: RHTO_02358

825. usage_prot_M7XAM6
   prot_pool => prot_M7XAM6  (cytoplasm)
   Genes: RHTO_02395

826. usage_prot_M7XAU6
   prot_pool => prot_M7XAU6  (cytoplasm)
   Genes: RHTO_02485

827. usage_prot_M7XAZ3
   prot_pool => prot_M7XAZ3  (cytoplasm)
   Genes: RHTO_02269

828. usage_prot_M7XB28
   prot_pool => prot_M7XB28  (cytoplasm)
   Genes: RHTO_02297

829. usage_prot_M7XB86
   prot_pool => prot_M7XB86  (cytoplasm)
   Genes: RHTO_02309

830. usage_prot_M7XBA0
   prot_pool => prot_M7XBA0  (cytoplasm)
   Genes: RHTO_02305

831. usage_prot_M7XBT5
   prot_pool => prot_M7XBT5  (cytoplasm)
   Genes: RHTO_02095

832. usage_prot_M7XBY2
   prot_pool => prot_M7XBY2  (cytoplasm)
   Genes: RHTO_02130

833. usage_prot_M7XBZ9
   prot_pool => prot_M7XBZ9  (cytoplasm)
   Genes: RHTO_01745

834. usage_prot_M7XC53
   prot_pool => prot_M7XC53  (cytoplasm)
   Genes: RHTO_01810

835. usage_prot_M7XC95
   prot_pool => prot_M7XC95  (cytoplasm)
   Genes: RHTO_01855

836. usage_prot_M7XCF3
   prot_pool => prot_M7XCF3  (cytoplasm)
   Genes: RHTO_01915

837. usage_prot_M7XCG4
   prot_pool => prot_M7XCG4  (cytoplasm)
   Genes: RHTO_01930

838. usage_prot_M7XCG8
   prot_pool => prot_M7XCG8  (cytoplasm)
   Genes: RHTO_01529

839. usage_prot_M7XCL8
   prot_pool => prot_M7XCL8  (cytoplasm)
   Genes: RHTO_01584

840. usage_prot_M7XCQ6
   prot_pool => prot_M7XCQ6  (cytoplasm)
   Genes: RHTO_01629

841. usage_prot_M7XCR6
   prot_pool => prot_M7XCR6  (cytoplasm)
   Genes: RHTO_01639

842. usage_prot_M7XCY6
   prot_pool => prot_M7XCY6  (cytoplasm)
   Genes: RHTO_01709

843. usage_prot_M7XD32
   prot_pool => prot_M7XD32  (cytoplasm)
   Genes: RHTO_01341

844. usage_prot_M7XD37
   prot_pool => prot_M7XD37  (cytoplasm)
   Genes: RHTO_01346

845. usage_prot_M7XD79
   prot_pool => prot_M7XD79  (cytoplasm)
   Genes: RHTO_06693

846. usage_prot_M7XDB8
   prot_pool => prot_M7XDB8  (cytoplasm)
   Genes: RHTO_06637

847. usage_prot_M7XDH5
   prot_pool => prot_M7XDH5  (cytoplasm)
   Genes: RHTO_06605

848. usage_prot_M7XDV7
   prot_pool => prot_M7XDV7  (cytoplasm)
   Genes: RHTO_06493

849. usage_prot_M7XDX9
   prot_pool => prot_M7XDX9  (cytoplasm)
   Genes: RHTO_06523

850. usage_prot_M7XE18
   prot_pool => prot_M7XE18  (cytoplasm)
   Genes: RHTO_06491

851. usage_prot_M7XE22
   prot_pool => prot_M7XE22  (cytoplasm)
   Genes: RHTO_01284

852. usage_prot_M7XE28
   prot_pool => prot_M7XE28  (cytoplasm)
   Genes: RHTO_01289

853. usage_prot_M7XE29
   prot_pool => prot_M7XE29  (cytoplasm)
   Genes: RHTO_06406

854. usage_prot_M7XE45
   prot_pool => prot_M7XE45  (cytoplasm)
   Genes: RHTO_06426

855. usage_prot_M7XE69
   prot_pool => prot_M7XE69  (cytoplasm)
   Genes: RHTO_05944

856. usage_prot_M7XE94
   prot_pool => prot_M7XE94  (cytoplasm)
   Genes: RHTO_05974

857. usage_prot_M7XEA2
   prot_pool => prot_M7XEA2  (cytoplasm)
   Genes: RHTO_05984

858. usage_prot_M7XEG0
   prot_pool => prot_M7XEG0  (cytoplasm)
   Genes: RHTO_05920

859. usage_prot_M7XEQ0
   prot_pool => prot_M7XEQ0  (cytoplasm)
   Genes: RHTO_01048

860. usage_prot_M7XEQ5
   prot_pool => prot_M7XEQ5  (cytoplasm)
   Genes: RHTO_01053